Cardiolipin Biosynthesis CL(i-12:0/13:0/i-15:0/25:0) (SMP0228199)

Organism: Homo sapiens
Category: Metabolite Pathway / Metabolic

Summary:
Cardiolipin (CL) is an important component of the inner mitochondrial membrane where it constitutes about 20% of the total lipid composition. It is essential for the optimal function of numerous enzymes that are involved in mitochondrial energy metabolism (Wikipedia). Cardiolipin biosynthesis occurs mainly in the mitochondria, but there also exists an alternative synthesis route for CDP-diacylglycerol that takes place in the endoplasmic reticulum. This second route may supplement this pathway. All membrane-localized enzymes are coloured dark green in the image. First, dihydroxyacetone phosphate (or glycerone phosphate) from glycolysis is used by the cytosolic enzyme glycerol-3-phosphate dehydrogenase [NAD(+)] to synthesize sn-glycerol 3-phosphate. Second, the mitochondrial outer membrane enzyme glycerol-3-phosphate acyltransferase esterifies an acyl-group to the sn-1 position of sn-glycerol 3-phosphate to form 1-acyl-sn-glycerol 3-phosphate (lysophosphatidic acid or LPA). Third, the enzyme 1-acyl-sn-glycerol-3-phosphate acyltransferase converts LPA into phosphatidic acid (PA or 1,2-diacyl-sn-glycerol 3-phosphate) by esterifying an acyl-group to the sn-2 position of the glycerol backbone. PA is then transferred to the inner mitochondrial membrane to continue cardiolipin synthesis. Fourth, magnesium-dependent phosphatidate cytidylyltransferase catalyzes the conversion of PA into CDP-diacylglycerol. Fifth, CDP-diacylglycerol--glycerol-3-phosphate 3-phosphatidyltransferase synthesizes phosphatidylglycerophosphate (PGP). Sixth, phosphatidylglycerophosphatase and protein-tyrosine phosphatase dephosphorylates PGP to form phosphatidylglycerol (PG). Last, cardiolipin synthase catalyzes the synthesis of cardiolipin by transferring a phosphatidyl group from a second CDP-diacylglycerol to PG. It requires a divalent metal cation cofactor.

Proteins:
Glycerol-3-phosphate dehydrogenase [NAD(+)], cytoplasmic (GPD1, P21695); 1-Acyl-sn-glycerol-3-phosphate acyltransferase epsilon (AGPAT5, Q9NUQ2); Phosphatidate cytidylyltransferase 2 (CDS2, O95674); CDP-diacylglycerol--glycerol-3-phosphate 3-phosphatidyltransferase, mitochondrial (PGS1, Q32NB8); Phosphatidylglycerophosphatase and protein-tyrosine phosphatase 1 (PTPMT1, Q8WUK0); Cardiolipin synthase (CRLS1, Q9UJA2); Glycerol-3-phosphate acyltransferase

Genes in the diagram:
GPAM

Metabolites:
Coenzyme A; Cytidine monophosphate; Cytidine triphosphate; Dihydroxyacetone phosphate; Glycerol 3-phosphate; Hydrogen Ion; Isododecanoyl-CoA; LysoPA(i-12:0/0:0); NAD; NADH; PG(16:0/16:0); Phosphate; Pyrophosphate; Tridecanoyl-CoA; Water

Reactions among these elements:
1. Dihydroxyacetone phosphate + NADH => Glycerol 3-phosphate + NAD; catalysed by Glycerol-3-phosphate dehydrogenase [NAD(+)], cytoplasmic (GPD1)
2. Isododecanoyl-CoA + Glycerol 3-phosphate => Coenzyme A + LysoPA(i-12:0/0:0); catalysed by Glycerol-3-phosphate acyltransferase (GPAM)

References:
PMID 16678169, PMID 21173190, PMID 22409430, PMID 18238778, PMID 16460752, PMID 24549054, PMID 7772607, PMID 14702039, PMID 17974005